L-valine biosynthesis in an organism or community that the file does not name
Subsystem of B_wexlerae (DriesClose/Validation-PaRMMoSaHN), a genome-scale metabolic model of an organism or community that the file does not name. It holds 21 reactions and 6 genes.

- 2-Oxoglutarate + L-Leucine <-> L-Glutamate + 4MOP in the cytosol. L-Leucine:2-oxoglutarate aminotransferase (EC 2.6.1.42), encoded by KMAKEL_03075.
- 2-Oxoglutarate + L-Valine <-> L-Glutamate + 3-Methyl-2-oxobutanoate in the cytosol. L-Valine:2-oxoglutarate aminotransferase (EC 2.6.1.42), encoded by KMAKEL_03075.
- 2-Oxoglutarate + L-Isoleucine <-> L-Glutamate + 3MOP in the cytosol. L-Isoleucine:2-oxoglutarate aminotransferase (EC 2.6.1.42), encoded by KMAKEL_03075.
- NADP + (2R)-2,3-dihydroxy-3-methylbutanoate <-> H+ + NADPH + (2S)-2-hydroxy-2-methyl-3-oxobutanoate in the cytosol. (R)-2,3-Dihydroxy-3-methylbutanoate:NADP+ oxidoreductase (isomerizing) (EC 1.1.1.86, 1.1.1.89), encoded by KMAKEL_00840.
- TPP + (2S)-2-hydroxy-2-methyl-3-oxobutanoate <-> Pyruvate + 2-Hydroxyethyl-ThPP in the cytosol. (S)-2-Acetolactate pyruvate-lyase (carboxylating) (EC 2.2.1.6, 4.1.3.18), encoded by KMAKEL_08775 or KMAKEL_13665 or KMAKEL_18095.
- H+ + 2 Pyruvate -> CO2 + ALCTT in the cytosol. pyruvate:pyruvate acetaldehydetransferase (decarboxylating) (EC 2.2.1.6, 4.1.3.18), encoded by KMAKEL_08775 or KMAKEL_13665 or KMAKEL_18095.
- ALCTT + TPP <-> Pyruvate + 2-Hydroxyethyl-ThPP in the cytosol. 2-Acetolactate pyruvate-lyase (carboxylating) (EC 2.2.1.6, 4.1.3.18), encoded by KMAKEL_08775 or KMAKEL_13665 or KMAKEL_18095.
- H+ + Pyruvate + TPP -> CO2 + 2-Hydroxyethyl-ThPP in the cytosol. pyruvate:thiamin diphosphate acetaldehydetransferase (decarboxylating) (EC 2.2.1.6, 4.1.3.18), encoded by KMAKEL_08775 or KMAKEL_13665 or KMAKEL_18095.
- 2-Hydroxyethyl-ThPP + 2-Oxobutyrate <-> TPP + 2-Aceto-2-hydroxybutanoate in the cytosol. (S)-2-Aceto-2-hydroxybutanoate pyruvate-lyase (carboxylating) (EC 2.2.1.6, 4.1.3.18), encoded by KMAKEL_08775 or KMAKEL_13665 or KMAKEL_18095.
- 2-Aceto-2-hydroxybutanoate <-> (R)-3-Hydroxy-3-methyl-2-oxopentanoate in the cytosol. (S)-2-Aceto-2-hydroxybutanoate:NADP+ oxidoreductase (isomerizing) (EC 1.1.1.86, 1.1.1.89), encoded by KMAKEL_00840.
- NADP + 2,3-Dihydroxy-3-methylvalerate <-> H+ + NADPH + (R)-3-Hydroxy-3-methyl-2-oxopentanoate in the cytosol. (R)-2,3-Dihydroxy-3-methylpentanoate:NADP+ oxidoreductase (isomerizing) (EC 1.1.1.86, 1.1.1.89), encoded by KMAKEL_00840.
- H+ + NADPH + 2-Aceto-2-hydroxybutanoate <-> NADP + 2,3-Dihydroxy-3-methylvalerate in the cytosol. ketol-acid reductoisomerase (2-Acetolactate) (EC 1.1.1.86, 1.1.1.89), encoded by KMAKEL_00840.
- 2,3-Dihydroxy-3-methylvalerate -> H2O + 3MOP in the cytosol. (R)-2,3-Dihydroxy-3-methylpentanoate hydro-lyase (EC 4.2.1.9), encoded by KMAKEL_18090.
- 2,3-Dihydroxy-3-methylvalerate -> H2O + (R)-2-Oxo-3-methylpentanoate in the cytosol. dihydroxy-acid dehydratase (2,3-dihydroxy-3-methylpentanoate) (EC 4.2.1.9), encoded by KMAKEL_18090.
- H+ + Pyruvate + 2-Oxobutyrate -> CO2 + 2-Aceto-2-hydroxybutanoate in the cytosol. pyruvate:2-oxobutanoate acetaldehydetransferase (decarboxylating) (EC 2.2.1.6, 4.1.3.18), encoded by KMAKEL_08775 or KMAKEL_13665 or KMAKEL_18095.
- H+ + 2 Pyruvate -> CO2 + (2S)-2-hydroxy-2-methyl-3-oxobutanoate in the cytosol. pyruvate:pyruvate acetaldehydetransferase (decarboxylating) (EC 2.2.1.6, 4.1.3.18), encoded by KMAKEL_08775 or KMAKEL_13665 or KMAKEL_18095.
- (2S)-2-hydroxy-2-methyl-3-oxobutanoate <-> 2-Oxo-3-hydroxyisovalerate in the cytosol. (S)-2-Acetolactate methylmutase (EC 1.1.1.86, 1.1.1.89), encoded by KMAKEL_00840.
- NADP + 2,3-Dihydroxy-isovalerate <-> H+ + NADPH + 2-Oxo-3-hydroxyisovalerate in the cytosol. (R)-2,3-Dihydroxy-3-methylbutanoate:NADP+ oxidoreductase (isomerizing) (EC 1.1.1.86, 1.1.1.89), encoded by KMAKEL_00840.
- H+ + ALCTT + NADPH -> NADP + 2,3-Dihydroxy-isovalerate in the cytosol. 2,3-Dihydroxy-3-methylbutanoate:NADP+ oxidoreductase (isomerizing) (EC 1.1.1.86, 1.1.1.89), encoded by KMAKEL_00840.
- 2,3-Dihydroxy-isovalerate -> H2O + 3-Methyl-2-oxobutanoate in the cytosol. 2,3-Dihydroxy-3-methylbutanoate hydro-lyase (EC 4.2.1.9), encoded by KMAKEL_18090.
- (2R)-2,3-dihydroxy-3-methylbutanoate -> H2O + 3-Methyl-2-oxobutanoate in the cytosol. (R)-2,3-Dihydroxy-3-methylbutanoate hydro-lyase (EC 4.2.1.9), encoded by KMAKEL_18090.